Recon2.2_FBC_gene_names_fixed (PhysiCelldFBA/dfba_sbml_models): Glutathione metabolism
Organism: an organism or community that the file does not name
9 reactions and 13 genes.
The model file names no subsystems; reactions are grouped by the subsystem or pathway that their identifiers have in BiGG, VMH, KEGG or MetaCyc, so a group may be only a fragment of its pathway.

reaction | equation | compartment | EC | gene rule | PMID
glutathione peroxidase | 2 glutathionate(1-) + hydrogen peroxide -> glutathione disulfide(2-) + 2 water | cytoplasm | - | HGNC_4553 or HGNC_4554 or HGNC_4556 or HGNC_9352 or HGNC_9353 | -
glutathione peroxidase (e) | 2 glutathionate(1-) + hydrogen peroxide -> glutathione disulfide(2-) + 2 water | extracellular space | 1.11.1.9 | HGNC_4553 or HGNC_4554 or HGNC_4555 or HGNC_4558 or HGNC_4559 | -
(5-L-Glutamyl)-L-amino-acid 5-glutamyltransferase (cyclizing) Glutathione metabolism EC:2.3.2.4 | L-gamma-glutamyl-L-cysteinate(1-) -> 5-oxoprolinate + L-cysteine | cytoplasm | 2.3.2.4 | HGNC_21705 | -
5-Oxoproline amidohydrolase (ATP-hydrolysing) (ir) | 5-oxoprolinate + ATP(4-) + 2 water -> ADP(3-) + L-glutamate(1-) + proton + hydrogenphosphate | cytoplasm | - | HGNC_8149 | -
Glutathione transport into mitochondria | ATP(4-) [cytoplasm] + glutathionate(1-) [cytoplasm] + water [cytoplasm] -> ADP(3-) [cytoplasm] + glutathionate(1-) [mitochondrion] + proton [cytoplasm] + hydrogenphosphate [cytoplasm] | several | - | - | -
glutathione peroxidase, mitochondria | 2 glutathionate(1-) + hydrogen peroxide -> glutathione disulfide(2-) + 2 water | mitochondrion | 1.11.1.9 | HGNC_4553 or HGNC_4556 or HGNC_9354 | -
alanyl aminopeptidase (cys-gly) (e) | L-cysteinylglycine + water -> L-cysteine + glycine | extracellular space | 3.4.11.1, 3.4.11.2, 3.4.11.23 | HGNC_500 | -
gamma-glutamylcyclotransferase | L-gamma-glutamyl-L-alanine [extracellular space] -> 5-oxoprolinate [cytoplasm] + L-alanine [cytoplasm] | several | - | HGNC_21705 | -
g-glutamyltransferase (e) | L-alanine [cytoplasm] + glutathionate(1-) [cytoplasm] -> L-cysteinylglycine [extracellular space] + L-gamma-glutamyl-L-alanine [extracellular space] | several | - | HGNC_4250 | -

Genes: HGNC_500, HGNC_4553, HGNC_4554, HGNC_4556, HGNC_9352, HGNC_9353, HGNC_4555, HGNC_4558, HGNC_4559, HGNC_9354, HGNC_8149, HGNC_21705, HGNC_4250